refData_noConstraints (opencobra/cobratoolbox): Tetrahydrobiopterin metabolism
Organism: Homo sapiens
27 reactions and 15 genes.

reaction | equation | compartment | EC | gene rule | PMID
GTP cyclohydrolase I | Water + GTP => proton + Formate + 7,8-dihydroneopterin 3'-triphosphate(4-) | cytosol | 3.5.4.16 | GCH1 | 10727395
6-pyruvoyltetrahydropterin synthase | 7,8-dihydroneopterin 3'-triphosphate(4-) => triphosphate(5-) + 6-pyruvoyl-5,6,7,8-tetrahydropterin | cytosol | 4.2.3.12 | PTS | 10727395
sepiapterin reductase | 2 proton + 2 Nicotinamide adenine dinucleotide phosphate - reduced + 6-pyruvoyl-5,6,7,8-tetrahydropterin => 2 Nicotinamide adenine dinucleotide phosphate + 5,6,7,8-tetrahydrobiopterin | cytosol | 1.1.1.153 | SPR | 10727395
L-Phenylalanine,tetrahydrobiopterin:oxygen oxidoreductase (4-hydroxylating) Phenylalanine, tyrosine and tryptophan biosynthesis EC:1.14.16.1 | O2 + 5,6,7,8-tetrahydrobiopterin + L-phenylalanine <=> Water + 6,7-dihydrobiopterin + L-tyrosine | cytosol | 1.14.16.1 | PAH | 3298976, 4074362
6,7-dihydropteridine reductase | proton + Nicotinamide adenine dinucleotide - reduced + 6,7-dihydrobiopterin => Nicotinamide adenine dinucleotide + 5,6,7,8-tetrahydrobiopterin | cytosol | 1.6.99.7 | QDPR | 10727395
L-Tryptophan,tetrahydrobiopterin:oxygen oxidoreductase (5-hydroxylating) Tryptophan metabolism EC:1.14.16.4 | O2 + 5,6,7,8-tetrahydrobiopterin + L-tryptophan <=> Water + 5-hydroxy-L-tryptophan + 6,7-dihydrobiopterin | cytosol | 1.14.16.4 | TPH1 or TPH2 | -
6,7-dihydropteridine reduction | 5-Methyltetrahydrofolate + 6,7-dihydrobiopterin => proton + 5,6,7,8-tetrahydrobiopterin + 5,10-Methylenetetrahydrofolate | cytosol | - | - | 3735413
NADPH:6,7-dihydropteridine oxidoreductase Folate biosynthesis EC:1.5.1.34 | proton + Nicotinamide adenine dinucleotide phosphate - reduced + 6,7-dihydrobiopterin => Nicotinamide adenine dinucleotide phosphate + 5,6,7,8-tetrahydrobiopterin | cytosol | 1.5.1.34 | QDPR | 7317032
6-Lactoyl-5,6,7,8-tetrahydropterin:NADP+ 2-oxidoreductase Folate biosynthesis EC:1.1.1.220 | proton + Nicotinamide adenine dinucleotide phosphate - reduced + 6-pyruvoyl-5,6,7,8-tetrahydropterin => Nicotinamide adenine dinucleotide phosphate + 6-Lactoyl-5,6,7,8-tetrahydropterin | cytosol | 1.1.1.220 | SPR | 1883349, 2511841
Tetrahydrobiopterin:NADP+ oxidoreductase Folate biosynthesis EC:1.1.1.153 | proton + Nicotinamide adenine dinucleotide phosphate - reduced + 6-Lactoyl-5,6,7,8-tetrahydropterin => Nicotinamide adenine dinucleotide phosphate + 5,6,7,8-tetrahydrobiopterin | cytosol | 1.1.1.153 | SPR | 1883349
2-Amino-4-hydroxy-6-(erythro-1,2,3-trihydroxypropyl) dihydropteridine triphosphate 7,8-8,9-dihydrolase Folate biosynthesis EC:3.5.4.16 | Water + 4 proton + 7,8-dihydroneopterin 3'-triphosphate(4-) => 2,5-Diamino-6-(5-triphosphoryl-3,4-trihydroxy-2-oxopentyl)- amino-4-oxopyrimidine | cytosol | 3.5.4.16 | GCH1 | 10727395 Closed in the default model.
GTP cyclohydrolase I, nuclear | Water + GTP => proton + Formate + 7,8-dihydroneopterin 3'-triphosphate(4-) | nucleus | 3.5.4.16 | GCH1 | 10727395
6-pyruvoyltetrahydropterin synthase, nuclear | 7,8-dihydroneopterin 3'-triphosphate(4-) => triphosphate(5-) + 6-pyruvoyl-5,6,7,8-tetrahydropterin | nucleus | 4.2.3.12 | PTS | 10727395
sepiapterin reductase, nuclear | 2 proton + 6-pyruvoyl-5,6,7,8-tetrahydropterin + 2 Nicotinamide adenine dinucleotide phosphate - reduced => 2 Nicotinamide adenine dinucleotide phosphate + 5,6,7,8-tetrahydrobiopterin | nucleus | 1.1.1.153 | SPR | 10727395, 14729142
r0709 | Water + 4 proton + 7,8-dihydroneopterin 3'-triphosphate(4-) => 2,5-Diamino-6-(5-triphosphoryl-3,4-trihydroxy-2-oxopentyl)- amino-4-oxopyrimidine | nucleus | 3.5.4.16 | (ECHS1) or (EHHADH) or (HADHA) | 10727395 Closed in the default model.
Tetrahydrobiopterin-4a-carbinolamine dehydratase | 4a-hydroxytetrahydrobiopterin => Water + 6,7-dihydrobiopterin | cytosol | 4.2.1.96 | (PCBD1) or (PCBD1) | 10727395
GTP 7,8-8,9-dihydrolase Folate biosynthesis EC:3.5.4.16 | Water + 4 proton + GTP => Formamidopyrimidine nucleoside triphosphate | cytosol | 3.5.4.16 | GCH1 | 10727395 Closed in the default model.
r0121 | Water + 4 proton + GTP => Formamidopyrimidine nucleoside triphosphate | nucleus | 3.5.4.16 | GCH1 | 10727395 Closed in the default model.
r0776 | Water + Formamidopyrimidine nucleoside triphosphate => 5 proton + Formate + 2,5-Diaminopyrimidine nucleoside triphosphate | nucleus | 3.5.4.16 | (ECHS1) or (EHHADH) or (HADHA) | 10727395 Closed in the default model.
r0778 | 4 proton + 2,5-Diaminopyrimidine nucleoside triphosphate => 2,5-Diamino-6-(5-triphosphoryl-3,4-trihydroxy-2-oxopentyl)- amino-4-oxopyrimidine | nucleus | 3.5.4.16 | (EHHADH) or (HADH) or (HADHA) or (HSD17B10) or (HSD17B4) | 10727395 Closed in the default model.
GTP 7,8-8,9-dihydrolase Folate biosynthesis EC:3.5.4.16 | 4 proton + 2,5-Diaminopyrimidine nucleoside triphosphate => 2,5-Diamino-6-(5-triphosphoryl-3,4-trihydroxy-2-oxopentyl)- amino-4-oxopyrimidine | cytosol | 3.5.4.16 | GCH1 | 10727395 Closed in the default model.
RE0830 | 4a-hydroxytetrahydrobiopterin <=> Water + quinonoid dihydrobiopterin | cytosol | 4.2.1.96 | - | 10727395, 1355046, 1988938
RE2660 | O2'-4a-cyclic-tetrahydrobiopterin <=> quinonoid dihydrobiopterin | cytosol | - | - | 9647871
RE0830 | 4a-hydroxytetrahydrobiopterin <=> Water + quinonoid dihydrobiopterin | nucleus | 4.2.1.96 | (PCBD1) or (PCBD2) | 10727395, 1355046, 1988938
RE2660 | O2'-4a-cyclic-tetrahydrobiopterin <=> quinonoid dihydrobiopterin | nucleus | 4.2.1.96 | (PCBD1) or (PCBD2) | 8921004
RE1709 | 4a-hydroxytetrahydrobiopterin <=> Water + O2'-4a-cyclic-tetrahydrobiopterin | cytosol | 4.2.1.96 | - | 10727395, 8921004
RE1709 | 4a-hydroxytetrahydrobiopterin <=> Water + O2'-4a-cyclic-tetrahydrobiopterin | nucleus | 4.2.1.96 | (PCBD1) or (PCBD2) | 10727395, 8921004

Genes: QDPR, GCH1, PTS, SPR, PCBD1, PAH, TPH1, TPH2, ECHS1, EHHADH, HADHA, HADH, HSD17B10, HSD17B4, PCBD2